Starch metabolism in an organism or community that the file does not name
Subsystem of NT5013 (franciscozorrilla/melanie_screen_GEMs), a genome-scale metabolic model of an organism or community that the file does not name. It holds 3 reactions and 2 genes.
The model file names no subsystems; reactions are grouped by the subsystem or pathway that their identifiers have in BiGG, VMH, KEGG or MetaCyc, so a group may be only a fragment of its pathway.

1. Starch hydrolysis by alpha-1,4-amylase and alpha-1,6 pullulanase
   499 H2O + Starch n=1200 repeat units (300 repeat units amylose, 900 repeat units amylopectin, corresponds to potatoe starch) → 100 D-Glucose + 100 Maltose + 300 Maltotriose  (extracellular space)
   Genes: NZ_CABKNR010000013_1_168 and NZ_CABKNR010000016_1_196

2. Amylose hydrolysis by alpha-1,4-amylase
   199 H2O + Amylose (n=300 repeat units, alpha-1,4-glc) → 100 D-Glucose + 100 Maltose  (extracellular space)
   Genes: NZ_CABKNR010000016_1_196

3. Pullulane hydrolysis by alpha-1,6 pullulanase and ?
   399 H2O + Pullulan (n=1200 repeat units, alpha-1,4 and alph-1,6 bounds) → 400 Maltotriose  (extracellular space)
   Genes: NZ_CABKNR010000013_1_168